Cardiolipin Biosynthesis CL(i-12:0/13:0/14:0/i-19:0) (SMP0669406)

Organism: Rattus norvegicus
Category: Metabolite Pathway / Metabolic
Propagated by homology from SMP0227894

Summary:
Cardiolipin (CL) is an important component of the inner mitochondrial membrane where it constitutes about 20% of the total lipid composition. It is essential for the optimal function of numerous enzymes that are involved in mitochondrial energy metabolism (Wikipedia). Cardiolipin biosynthesis occurs mainly in the mitochondria, but there also exists an alternative synthesis route for CDP-diacylglycerol that takes place in the endoplasmic reticulum. This second route may supplement this pathway. All membrane-localized enzymes are coloured dark green in the image. First, dihydroxyacetone phosphate (or glycerone phosphate) from glycolysis is used by the cytosolic enzyme glycerol-3-phosphate dehydrogenase [NAD(+)] to synthesize sn-glycerol 3-phosphate. Second, the mitochondrial outer membrane enzyme glycerol-3-phosphate acyltransferase esterifies an acyl-group to the sn-1 position of sn-glycerol 3-phosphate to form 1-acyl-sn-glycerol 3-phosphate (lysophosphatidic acid or LPA). Third, the enzyme 1-acyl-sn-glycerol-3-phosphate acyltransferase converts LPA into phosphatidic acid (PA or 1,2-diacyl-sn-glycerol 3-phosphate) by esterifying an acyl-group to the sn-2 position of the glycerol backbone. PA is then transferred to the inner mitochondrial membrane to continue cardiolipin synthesis. Fourth, magnesium-dependent phosphatidate cytidylyltransferase catalyzes the conversion of PA into CDP-diacylglycerol. Fifth, CDP-diacylglycerol--glycerol-3-phosphate 3-phosphatidyltransferase synthesizes phosphatidylglycerophosphate (PGP). Sixth, phosphatidylglycerophosphatase and protein-tyrosine phosphatase dephosphorylates PGP to form phosphatidylglycerol (PG). Last, cardiolipin synthase catalyzes the synthesis of cardiolipin by transferring a phosphatidyl group from a second CDP-diacylglycerol to PG. It requires a divalent metal cation cofactor.

References:
PMID 15057822, PMID 22673903, PMID 15489334, PMID 15632090